Polyprenyl Metabolism in an organism or community that the file does not name
Subsystem of SRR9220803.asm1 (Gibbons-Lab/2021_microbiome_course_data), a genome-scale metabolic model of an organism or community that the file does not name. It holds 8 reactions and 3 genes.
The model file names no subsystems; reactions are grouped by the subsystem or pathway that their identifiers have in BiGG, VMH, KEGG or MetaCyc, so a group may be only a fragment of its pathway.

1. HMEDS
   2-C-methyl-D-erythritol 2,4-cyclodiphosphate + 2 Reduced ferredoxin => 2 Oxidized ferredoxin + H2O + Hmbpp c  (cytosol)
   Genes: k141_14_148

2. HMEDR
   2 H+ + Hmbpp c + Nicotinamide adenine dinucleotide - reduced => H2O + Isopentenyl diphosphate + Nicotinamide adenine dinucleotide  (cytosol)
   Genes: k141_14_59

3. DCPDPS
   Farnesyl diphosphate + 7 Isopentenyl diphosphate => (E,E,E,E,E,E,E,Z,Z) Decaprenyl diphosphate + 7 Diphosphate  (cytosol)

4. UDPDPS2
   (E,E,E,E,E,E,E,Z,Z) Decaprenyl diphosphate + Isopentenyl diphosphate + H+ => Diphosphate + Undecaprenyl diphosphate  (cytosol)
   Genes: k141_14_145

5. Decaprenyl synthase, EC 2.5.1.91
   Farnesyl diphosphate + 7 Isopentenyl diphosphate => All trans Decaprenyl diphosphate + 7 Diphosphate  (cytosol)
   Genes: k141_14_145

6. Undecaprenyl-diphosphate synthase
   All trans Decaprenyl diphosphate + Isopentenyl diphosphate + H+ => Diphosphate + Undecaprenyl diphosphate  (cytosol)
   Genes: k141_14_145

7. IPDPUDCT
   Geranylgeranyl diphosphate + 7 Isopentenyl diphosphate + H+ => 7 Diphosphate + Undecaprenyl diphosphate  (cytosol)
   Genes: k141_14_145

8. 2C-methyl-D-erythritol 2,4 cyclodiphosphate dehydratase
   2-C-methyl-D-erythritol 2,4-cyclodiphosphate + H+ => 1-hydroxy-2-methyl-2-(E)-butenyl 4-diphosphate + H2O  (cytosol)
   Genes: k141_14_148